AGORA2 Klebsiella pneumoniae ATCC BAA 2146: genome-scale metabolic model of Klebsiella pneumoniae ATCC BAA 2146 (version 2.01)
AGORA2 reconstructs the metabolism of human-associated microbes: drafts from KBase/ModelSEED refined with the DEMETER pipeline (Heinken et al. 2023, PMID 36658342).

The model has 2615 reactions, 2357 metabolites and 1741 genes. Metabolites by compartment: cytoplasm 1887, extracellular 235, periplasm 235.
Reactions are grouped by the subsystem they have in other AGORA2 strains.

Subsystems (reactions, genes):
- Transport, periplasmatic: 492, 0
- Exchange/demand reaction: 253, 118
- Glycerophospholipid metabolism: 211, 92
- Fatty acid synthesis: 137, 21
- Nucleotide interconversion: 84, 71
- Xenobiotics metabolism: 69, 63
- Arginine and proline metabolism: 47, 98
- Vitamin B12 metabolism: 39, 36
- Cell wall biosynthesis: 39, 40
- Pyruvate metabolism: 38, 91
- Glycolysis/gluconeogenesis: 38, 98
- Valine, leucine, and isoleucine metabolism: 37, 52
- Methionine and cysteine metabolism: 36, 59
- Pentose and glucuronate interconversions: 34, 69
- Respiration: 32, 17
- Fructose and mannose metabolism: 31, 66
- Pentose phosphate pathway: 31, 60
- Lipopolysaccharide biosynthesis: 30, 30
- Phenylalanine metabolism: 29, 56
- Folate metabolism: 29, 42
- Glycine, serine, alanine, and threonine metabolism: 29, 59
- Citric acid cycle: 26, 45
- Starch and sucrose metabolism: 26, 34
- Flavonoid, isoflavonoid, and polyphenol metabolism: 25, 25
- NAD metabolism: 24, 33
- Ubiquinone and other terpenoid-quinone biosynthesis: 23, 17
- Lysine metabolism: 23, 30
- Pyrimidine synthesis: 23, 22
- Tyrosine metabolism: 22, 53
- Fatty acid oxidation: 20, 29
- Benzoate degradation: 19, 28
- Glyoxylate and dicarboxylate metabolism: 19, 48
- Biotin metabolism: 19, 17
- Miscellaneous: 19, 46
- Histidine metabolism: 19, 34
- Terpenoid backbone biosynthesis: 19, 18
- Pyrimidine catabolism: 18, 30
- Aminosugar metabolism: 18, 27
- Peptide metabolism: 18, 9
- Inositol phosphate metabolism: 17, 22
- Tryptophan metabolism: 16, 31
- Vitamin B2 metabolism: 16, 23
- Propanoate metabolism: 15, 44
- Butanoate metabolism: 15, 27
- Vitamin B6 metabolism: 15, 28
- Purine catabolism: 15, 22
- Thiamine metabolism: 15, 24
- Galactose metabolism: 15, 24
- Alanine and aspartate metabolism: 14, 27
- CoA synthesis: 13, 12
- Glutathione metabolism: 13, 28
- Glutamate metabolism: 13, 18
- Drug metabolism: 13, 4
- Purine synthesis: 13, 14
- Sulfur metabolism: 12, 24
- Sphingolipid metabolism: 12, 12
- Fluorobenzoate degradation: 10, 4
- Plant polysaccharide degradation: 10, 9
- N-glycan degradation: 10, 14
- Aminobenzoate degradation: 9, 17
- Heme synthesis: 9, 10
- Ascorbate and aldarate metabolism: 8, 14
- Beta-alanine metabolism: 8, 29
- Urea cycle: 8, 19
- Methane metabolism: 7, 10
- Steroid metabolism: 7, 11
- Nucleotide sugar metabolism: 6, 11
- Others: 6, 14
- Cholesterol metabolism: 6, 11
- Vitamin A metabolism: 6, 20
- Unassigned: 6, 14
- O-glycan degradation: 5, 6
- Nitrogen metabolism: 5, 4
- Selenoamino acid metabolism: 5, 11
- Naphthalene degradation: 5, 3
- Nucleotide salvage pathway: 4, 6
- Transport: 4, 0
- Phenylpropanoid biosynthesis: 4, 2
- Squalene and cholesterol synthesis: 4, 9
- Zeatin biosynthesis: 3, 4
- Tetrahydrobiopterin metabolism: 3, 2
- Bile acid metabolism: 3, 4
- Geraniol degradation: 3, 11
- Fatty acid biosynthesis: 3, 4
- Taurine and hypotaurine metabolism: 3, 7
- ROS detoxification: 3, 6
- Biosynthesis of 12-, 14- and 16-membered macrolides: 2, 1
- Polycyclic aromatic hydrocarbon degradation: 2, 1
- Toluene degradation: 2, 5
- Atrazine degradation: 2, 2
- Oxidative phosphorylation: 2, 5
- Cyanoamino acid metabolism: 2, 5
- Biosynthesis of siderophore group nonribosomal peptides: 2, 7
- Nicotine degradation: 2, 2
- Exchange and demand reactions: 2, 0
- Diterpenoid biosynthesis: 2, 1
- tRNA Charging: 2, 3
- Xylene degradation: 2, 1
- Bile acid synthesis: 2, 15
- Histone phosphorylation: 2, 5
- Limonene and pinene degradation: 2, 5
- Primary amine metabolism: 2, 3
- CoA catabolism: 2, 5
- Carbon fixation pathways in prokaryotes: 1, 4
- alpha-Linolenic acid metabolism: 1, 1
- Tropane, piperidine and pyridine alkaloid biosynthesis: 1, 1
- Glycine, serine and threonine metabolism: 1, 1
- Phosphonate and phosphinate metabolism: 1, 1
- Ether lipid metabolism: 1, 1
- Stilbene, coumarine and lignin synthesis: 1, 1
- Transport, extracellular: 1, 0
- C5-branched dibasic acid metabolism: 1, 2
- Heparan sulfate degradation: 1, 2
- Inorganic ion metabolism: 1, 1
- Glycosphingolipid metabolism: 1, 3
- Arachidonic acid metabolism: 1, 3
- D-Arginine and D-ornithine metabolism: 1, 2
- Oxalate metabolism: 1, 1
- Aminophosphonate metabolism: 1, 2
- Lipoate metabolism: 1, 3
- Phosphatidylinositol phosphate metabolism: 1, 1
- Carbon fixation in photosynthetic organisms: 1, 1
- Isoquinoline alkaloid biosynthesis: 1, 1
- Reactions with no subsystem: 1, 0